bin_010 (David-Lee86/min-com-choc): octanoyl-[acyl-carrier protein] biosynthesis (mitochondria, yeast)
Organism: an organism or community that the file does not name
12 reactions and 6 genes.

1. Acyl-[acyl-carrier-protein]:malonyl-[acyl-carrier-protein] (3-OXOACYL-ACP-SYNTH-BASE-RXN)
   an acetyl-[acp] + a malonyl-[acp] + H+ => a soluble [acyl-carrier protein] + an acetoacetyl-[acp] + CO2  (cytosol)
   Genes: bin_010_contig18_69321_70376_+

2. acetoacetyl-[acyl-carrier protein] reductase (RXN-9514)
   an acetoacetyl-[acp] + NADPH + H+ => a (3R)-3-hydroxybutanoyl-[acp] + NADP+  (cytosol)
   Genes: (bin_010_contig18_68030_68473_+) or (bin_010_contig18_67734_67916_+) or (bin_010_contig21_154028_154759_-)

3. (3R)-3-hydroxybutanoyl-[acyl-carrier-protein] hydratase (4.2.1.58-RXN)
   a (3R)-3-hydroxybutanoyl-[acp] => H2O + a (2E)-but-2-enoyl-[acp]  (cytosol)
   Genes: bin_010_contig13_155051_155527_+

4. crotonyl-[acyl-carrier protein] reductase (NADP) (RXN-9515)
   a (2E)-but-2-enoyl-[acp] + NADPH + H+ => a butanoyl-[acp] + NADP+  (cytosol)
   Genes: bin_010_contig18_98499_99242_-

5. 3-oxo-hexanoyl-[acyl-carrier protein] synthase (RXN-9516)
   a butanoyl-[acp] + a malonyl-[acp] + H+ => a 3-oxohexanoyl-[acp] + CO2 + a soluble [acyl-carrier protein]  (cytosol)
   Genes: bin_010_contig18_69321_70376_+

6. 3-hydroxyhexanoyl-[acyl-carrier protein] reductase (RXN-9518)
   a 3-oxohexanoyl-[acp] + NADPH + H+ => a (3R)-3-hydroxyhexanoyl-[acp] + NADP+  (cytosol)
   Genes: (bin_010_contig18_68030_68473_+) or (bin_010_contig18_67734_67916_+) or (bin_010_contig21_154028_154759_-)

7. (3R)-3-Hydroxybutanoyl-[acyl-carrier-protein] hydro-lyase (RXN-9520)
   a (3R)-3-hydroxyhexanoyl-[acp] => a (2E)-hex-2-enoyl-[acp] + H2O  (cytosol)
   Genes: bin_010_contig13_155051_155527_+

8. trans hex-2-enoyl-[acp] reductase (RXN-9521)
   a (2E)-hex-2-enoyl-[acp] + NADPH + H+ => a hexanoyl-[acp] + NADP+  (cytosol)
   Genes: bin_010_contig18_98499_99242_-

9. 3-oxo-octanoyl-[acyl-carrier protein] synthase (RXN-9523)
   a hexanoyl-[acp] + a malonyl-[acp] + H+ => a 3-oxooctanoyl-[acp] + CO2 + a soluble [acyl-carrier protein]  (cytosol)
   Genes: bin_010_contig18_69321_70376_+

10. 3-oxo-octanoyl-[acyl-carrier protein] reductase (RXN-9524)
   a 3-oxooctanoyl-[acp] + NADPH + H+ => a (3R)-3-hydroxyoctanoyl-[acp] + NADP+  (cytosol)
   Genes: (bin_010_contig18_68030_68473_+) or (bin_010_contig18_67734_67916_+) or (bin_010_contig21_154028_154759_-)

11. (3R)-3-hydroxyoctanoyl-[acyl-carrier protein] hydro-lyase (oct-2-enoyl-[acyl-carrier protein]-forming) (4.2.1.59-RXN)
   a (3R)-3-hydroxyoctanoyl-[acp] => a (2E)-oct-2-enoyl-[acp] + H2O  (cytosol)
   Genes: bin_010_contig13_155051_155527_+

12. trans oct-2-enoyl-[acyl-carrier protein] reductase (RXN-9526)
   a (2E)-oct-2-enoyl-[acp] + NADPH + H+ => an octanoyl-[acp] + NADP+  (cytosol)
   Genes: bin_010_contig18_98499_99242_-

Genes: bin_010_contig18_98499_99242_-, bin_010_contig18_69321_70376_+, bin_010_contig13_155051_155527_+, bin_010_contig18_68030_68473_+, bin_010_contig18_67734_67916_+, bin_010_contig21_154028_154759_-